72759.16 (emmamglass/PATHGENN): Primary bile acid biosynthesis
Organism: Staphylococcus aureus
4 reactions and 1 gene.
The model file names no subsystems; reactions are grouped by the subsystem or pathway that their identifiers have in BiGG, VMH, KEGG or MetaCyc, so a group may be only a fragment of its pathway.
Gene identifiers with a prefix, such as cbb:CLD_2374, appear to be sequence matches in KEGG and can belong to other species.

reaction | equation | compartment | EC | gene rule | PMID
rxn02795_c: Glycochenodeoxycholate amidohydrolase | Glycochenodeoxycholate + H2O <=> Chenodiol + Glycine | cytosol | 3.5.1.24 | cbb:CLD_2374 | -
rxn04068_c: Glycocholate amidohydrolase | Glycocholate + H2O <=> Cholate + Glycine | cytosol | 3.5.1.24 | cbb:CLD_2374 | -
rxn02015_c: Taurocholate amidohydrolase | Taurocholate + H2O <=> Taurine + Cholate | cytosol | 3.5.1.24 | cbb:CLD_2374 | -
rxn02796_c: chenodeoxycholoyltaurine amidohydrolase | Taurochenodeoxycholate + H2O <=> Taurine + Chenodiol | cytosol | 3.5.1.24, 3.5.1.74 | cbb:CLD_2374 | -